# Cardiolipin Biosynthesis CL(i-12:0/15:0/15:0/22:0) (SMP0232304)

Organism: Homo sapiens
Category: Metabolite Pathway / Metabolic

## Summary
Cardiolipin (CL) is an important component of the inner mitochondrial membrane where it constitutes about 20% of the total lipid composition. It is essential for the optimal function of numerous enzymes that are involved in mitochondrial energy metabolism (Wikipedia). Cardiolipin biosynthesis occurs mainly in the mitochondria, but there also exists an alternative synthesis route for CDP-diacylglycerol that takes place in the endoplasmic reticulum. This second route may supplement this pathway. All membrane-localized enzymes are coloured dark green in the image. First, dihydroxyacetone phosphate (or glycerone phosphate) from glycolysis is used by the cytosolic enzyme glycerol-3-phosphate dehydrogenase [NAD(+)] to synthesize sn-glycerol 3-phosphate. Second, the mitochondrial outer membrane enzyme glycerol-3-phosphate acyltransferase esterifies an acyl-group to the sn-1 position of sn-glycerol 3-phosphate to form 1-acyl-sn-glycerol 3-phosphate (lysophosphatidic acid or LPA). Third, the enzyme 1-acyl-sn-glycerol-3-phosphate acyltransferase converts LPA into phosphatidic acid (PA or 1,2-diacyl-sn-glycerol 3-phosphate) by esterifying an acyl-group to the sn-2 position of the glycerol backbone. PA is then transferred to the inner mitochondrial membrane to continue cardiolipin synthesis. Fourth, magnesium-dependent phosphatidate cytidylyltransferase catalyzes the conversion of PA into CDP-diacylglycerol. Fifth, CDP-diacylglycerol--glycerol-3-phosphate 3-phosphatidyltransferase synthesizes phosphatidylglycerophosphate (PGP). Sixth, phosphatidylglycerophosphatase and protein-tyrosine phosphatase dephosphorylates PGP to form phosphatidylglycerol (PG). Last, cardiolipin synthase catalyzes the synthesis of cardiolipin by transferring a phosphatidyl group from a second CDP-diacylglycerol to PG. It requires a divalent metal cation cofactor.

## Reactions among these elements
1. Dihydroxyacetone phosphate + NADH => Glycerol 3-phosphate + NAD; enzyme: Glycerol-3-phosphate dehydrogenase [NAD(+)], cytoplasmic (GPD1)
2. Isododecanoyl-CoA + Glycerol 3-phosphate => Coenzyme A + LysoPA(i-12:0/0:0); enzyme: Glycerol-3-phosphate acyltransferase (GPAM)

## Proteins
Glycerol-3-phosphate dehydrogenase [NAD(+)], cytoplasmic (GPD1, P21695); 1-Acyl-sn-glycerol-3-phosphate acyltransferase epsilon (AGPAT5, Q9NUQ2); Phosphatidate cytidylyltransferase 2 (CDS2, O95674); CDP-diacylglycerol--glycerol-3-phosphate 3-phosphatidyltransferase, mitochondrial (PGS1, Q32NB8); Phosphatidylglycerophosphatase and protein-tyrosine phosphatase 1 (PTPMT1, Q8WUK0); Cardiolipin synthase (CRLS1, Q9UJA2); Glycerol-3-phosphate acyltransferase

## Genes in the diagram
GPAM

## Metabolites
CDP-DG(15:0/22:0); Coenzyme A; Cytidine monophosphate; Cytidine triphosphate; Dihydroxyacetone phosphate; Glycerol 3-phosphate; Hydrogen Ion; Isododecanoyl-CoA; LysoPA(i-12:0/0:0); NAD; NADH; Pentadecanoyl-CoA; PG(16:0/16:0); Phosphate; Pyrophosphate; Water

## References
PMID 16678169, PMID 21173190, PMID 22409430, PMID 18238778, PMID 16460752, PMID 24549054, PMID 7772607, PMID 14702039, PMID 17974005